Pelethosoma_merdigallinarum_corn_gapFilled_adapted (ParkinsonLab/Chicken_microbiome): di-trans,poly-cis-undecaprenyl phosphate biosynthesis
Organism: an organism or community that the file does not name
8 reactions and 1 gene.
The model file names no subsystems; reactions are grouped by the subsystem or pathway that their identifiers have in BiGG, VMH, KEGG or MetaCyc, so a group may be only a fragment of its pathway.

1. (2E,6E)-farnesyl-diphosphate:isopentenyl-diphosphate cistransferase (adding 8 isopentenyl units) (rxn04308_c0), EC 2.5.1.31
   7 Isopentenyldiphosphate + trans,trans,cis-Geranylgeranyl diphosphate -> 7 PPi + 7 H+ + Bactoprenyl diphosphate  (cytosol)
   Genes: k141_306_7402_8088

2. trans,trans,cis-geranylgeranyl-diphosphate:isopentenyl-diphosphate (rxn33834_c0), EC 2.5.1.31
   H+ + Isopentenyldiphosphate + trans,trans,cis-Geranylgeranyl diphosphate -> PPi + ditrans,dicis-Pentaprenyl diphosphate  (cytosol)
   Genes: k141_306_7402_8088

3. ditrans,dicis-pentaprenyl-diphosphate:isopentenyl-diphosphate (rxn33576_c0), EC 2.5.1.31
   Isopentenyldiphosphate + ditrans,dicis-Pentaprenyl diphosphate -> PPi + H+ + ditrans,tricis-Hexaprenyl diphosphate  (cytosol)
   Genes: k141_306_7402_8088

4. ditrans,tricis-hexaprenyl-diphosphate:isopentenyl-diphosphate (rxn33320_c0), EC 2.5.1.31
   Isopentenyldiphosphate + ditrans,tricis-Hexaprenyl diphosphate -> PPi + H+ + ditrans,tetracis-Heptaprenyl diphosphate  (cytosol)
   Genes: k141_306_7402_8088

5. ditrans,tetracis-heptaprenyl-diphosphate:isopentenyl-diphosphate (rxn33047_c0), EC 2.5.1.31
   Isopentenyldiphosphate + ditrans,tetracis-Heptaprenyl diphosphate -> PPi + H+ + ditrans,pentacis-Octaprenyl diphosphate  (cytosol)
   Genes: k141_306_7402_8088

6. ditrans,pentacis-octaprenyl-diphosphate:isopentenyl-diphosphate (rxn32808_c0), EC 2.5.1.31
   Isopentenyldiphosphate + ditrans,pentacis-Octaprenyl diphosphate -> PPi + H+ + ditrans,hexacis-Nonaprenyl diphosphate  (cytosol)
   Genes: k141_306_7402_8088

7. ditrans,hexacis-nonaprenyl-diphosphate:isopentenyl-diphosphate (rxn32623_c0), EC 2.5.1.31
   Isopentenyldiphosphate + ditrans,hexacis-Nonaprenyl diphosphate -> PPi + 3 H+ + all trans Decaprenyl diphosphate  (cytosol)
   Genes: k141_306_7402_8088

8. Di-trans-poly-cis-decaprenylcistransferase (rxn33674_c0), EC 2.5.1.31
   Isopentenyldiphosphate + all trans Decaprenyl diphosphate -> PPi + H+ + Bactoprenyl diphosphate  (cytosol)
   Genes: k141_306_7402_8088